ecMouseGEM_batch (ecModels, model): Keratan sulfate biosynthesis (part 1 of 2)
Organism: an organism that the file does not name
327 reactions and 21 genes.

- CMP-N-acetylneuraminate + l2fn2m2masn -> pmet_MA-R07335 in the Golgi apparatus. (arm), encoded by St3gal3 or St3gal4.
- 0.00047081 prot_P97325 [cytosol] + pmet_MA-R07335 [Golgi apparatus] -> CMP [Golgi apparatus] + H+ [Golgi apparatus] + keratan sulfate I biosynthesis, precursor 1 [Golgi apparatus]. (No1), encoded by St3gal3.
- keratan sulfate I biosynthesis, precursor 1 + UDP-N-acetylglucosamine -> pmet_MA-R07336 in the Golgi apparatus. (arm), encoded by B3gnt2 or B3gnt3 or B3gnt4 or B3gnt7 or B3gnt8 or B3gntl1 or B4gat1.
- 0.0034722 prot_Q9Z222 [cytosol] + pmet_MA-R07336 [Golgi apparatus] -> H+ [Golgi apparatus] + keratan sulfate I biosynthesis, precursor 2 [Golgi apparatus] + UDP [Golgi apparatus]. (No1), encoded by B3gnt2.
- keratan sulfate I biosynthesis, precursor 2 + UDP-galactose -> pmet_MA-R07337 in the Golgi apparatus. (arm), encoded by B4galt1 or B4galt2 or B4galt3 or B4galt5.
- 5.4616e-08 prot_P15535 [cytosol] + pmet_MA-R07337 [Golgi apparatus] -> H+ [Golgi apparatus] + keratan sulfate I biosynthesis, precursor 3 [Golgi apparatus] + UDP [Golgi apparatus]. (No1), encoded by B4galt1.
- keratan sulfate I biosynthesis, precursor 3 + UDP-N-acetylglucosamine -> pmet_MA-R07338 in the Golgi apparatus. (arm), encoded by B3gnt2 or B3gnt3 or B3gnt4 or B3gnt7 or B3gnt8 or B3gntl1 or B4gat1.
- 0.0034722 prot_Q9Z222 [cytosol] + pmet_MA-R07338 [Golgi apparatus] -> H+ [Golgi apparatus] + keratan sulfate I biosynthesis, precursor 4 [Golgi apparatus] + UDP [Golgi apparatus]. (No1), encoded by B3gnt2.
- keratan sulfate I biosynthesis, precursor 4 + PAPS -> pmet_MA-R07339 in the Golgi apparatus. (arm), encoded by Chst2 or Chst4 or Chst5.
- 0.00013889 prot_Q80WV3 [cytosol] + pmet_MA-R07339 [Golgi apparatus] -> H+ [Golgi apparatus] + keratan sulfate I biosynthesis, precursor 5 [Golgi apparatus] + PAP [Golgi apparatus]. (No1), encoded by Chst2.
- keratan sulfate I biosynthesis, precursor 5 + UDP-galactose -> pmet_MA-R07340 in the Golgi apparatus. (arm), encoded by B4galt1 or B4galt2 or B4galt3 or B4galt5.
- 5.4616e-08 prot_P15535 [cytosol] + pmet_MA-R07340 [Golgi apparatus] -> H+ [Golgi apparatus] + keratan sulfate I biosynthesis, precursor 6 [Golgi apparatus] + UDP [Golgi apparatus]. (No1), encoded by B4galt1.
- keratan sulfate I biosynthesis, precursor 6 + UDP-N-acetylglucosamine -> pmet_MA-R07341 in the Golgi apparatus. (arm), encoded by B3gnt2 or B3gnt3 or B3gnt4 or B3gnt7 or B3gnt8 or B3gntl1 or B4gat1.
- 0.0034722 prot_Q9Z222 [cytosol] + pmet_MA-R07341 [Golgi apparatus] -> H+ [Golgi apparatus] + keratan sulfate I biosynthesis, precursor 7 [Golgi apparatus] + UDP [Golgi apparatus]. (No1), encoded by B3gnt2.
- keratan sulfate I biosynthesis, precursor 7 + PAPS -> pmet_MA-R07342 in the Golgi apparatus. (arm), encoded by Chst2 or Chst4 or Chst5.
- 0.00013889 prot_Q80WV3 [cytosol] + pmet_MA-R07342 [Golgi apparatus] -> H+ [Golgi apparatus] + keratan sulfate I biosynthesis, precursor 8 [Golgi apparatus] + PAP [Golgi apparatus]. (No1), encoded by Chst2.
- keratan sulfate I biosynthesis, precursor 8 + UDP-galactose -> pmet_MA-R07343 in the Golgi apparatus. (arm), encoded by B4galt1 or B4galt2 or B4galt3 or B4galt5.
- 5.4616e-08 prot_P15535 [cytosol] + pmet_MA-R07343 [Golgi apparatus] -> H+ [Golgi apparatus] + keratan sulfate I biosynthesis, precursor 9 [Golgi apparatus] + UDP [Golgi apparatus]. (No1), encoded by B4galt1.
- keratan sulfate I biosynthesis, precursor 9 + UDP-N-acetylglucosamine -> pmet_MA-R07344 in the Golgi apparatus. (arm), encoded by B3gnt2 or B3gnt3 or B3gnt4 or B3gnt7 or B3gnt8 or B3gntl1 or B4gat1.
- 0.0034722 prot_Q9Z222 [cytosol] + pmet_MA-R07344 [Golgi apparatus] -> H+ [Golgi apparatus] + keratan sulfate I biosynthesis, precursor 10 [Golgi apparatus] + UDP [Golgi apparatus]. (No1), encoded by B3gnt2.
- keratan sulfate I biosynthesis, precursor 10 + PAPS -> pmet_MA-R07345 in the Golgi apparatus. (arm), encoded by Chst2 or Chst4 or Chst5.
- 0.00013889 prot_Q80WV3 [cytosol] + pmet_MA-R07345 [Golgi apparatus] -> H+ [Golgi apparatus] + keratan sulfate I biosynthesis, precursor 11 [Golgi apparatus] + PAP [Golgi apparatus]. (No1), encoded by Chst2.
- keratan sulfate I biosynthesis, precursor 11 + UDP-galactose -> pmet_MA-R07346 in the Golgi apparatus. (arm), encoded by B4galt1 or B4galt2 or B4galt3 or B4galt5.
- 5.4616e-08 prot_P15535 [cytosol] + pmet_MA-R07346 [Golgi apparatus] -> H+ [Golgi apparatus] + keratan sulfate I biosynthesis, precursor 12 [Golgi apparatus] + UDP [Golgi apparatus]. (No1), encoded by B4galt1.
- keratan sulfate I biosynthesis, precursor 12 + UDP-N-acetylglucosamine -> pmet_MA-R07347 in the Golgi apparatus. (arm), encoded by B3gnt2 or B3gnt3 or B3gnt4 or B3gnt7 or B3gnt8 or B3gntl1 or B4gat1.
- 0.0034722 prot_Q9Z222 [cytosol] + pmet_MA-R07347 [Golgi apparatus] -> H+ [Golgi apparatus] + keratan sulfate I biosynthesis, precursor 13 [Golgi apparatus] + UDP [Golgi apparatus]. (No1), encoded by B3gnt2.
- keratan sulfate I biosynthesis, precursor 13 + PAPS -> pmet_MA-R07348 in the Golgi apparatus. (arm), encoded by Chst2 or Chst4 or Chst5.
- 0.00013889 prot_Q80WV3 [cytosol] + pmet_MA-R07348 [Golgi apparatus] -> H+ [Golgi apparatus] + keratan sulfate I biosynthesis, precursor 14 [Golgi apparatus] + PAP [Golgi apparatus]. (No1), encoded by Chst2.
- keratan sulfate I biosynthesis, precursor 14 + UDP-galactose -> pmet_MA-R07349 in the Golgi apparatus. (arm), encoded by B4galt1 or B4galt2 or B4galt3 or B4galt5.
- 5.4616e-08 prot_P15535 [cytosol] + pmet_MA-R07349 [Golgi apparatus] -> H+ [Golgi apparatus] + keratan sulfate I biosynthesis, precursor 15 [Golgi apparatus] + UDP [Golgi apparatus]. (No1), encoded by B4galt1.
- keratan sulfate I biosynthesis, precursor 15 + UDP-N-acetylglucosamine -> pmet_MA-R07350 in the Golgi apparatus. (arm), encoded by B3gnt2 or B3gnt3 or B3gnt4 or B3gnt7 or B3gnt8 or B3gntl1 or B4gat1.
- 0.0034722 prot_Q9Z222 [cytosol] + pmet_MA-R07350 [Golgi apparatus] -> H+ [Golgi apparatus] + keratan sulfate I biosynthesis, precursor 16 [Golgi apparatus] + UDP [Golgi apparatus]. (No1), encoded by B3gnt2.
- keratan sulfate I biosynthesis, precursor 16 + PAPS -> pmet_MA-R07351 in the Golgi apparatus. (arm), encoded by Chst2 or Chst4 or Chst5.
- 0.00013889 prot_Q80WV3 [cytosol] + pmet_MA-R07351 [Golgi apparatus] -> H+ [Golgi apparatus] + keratan sulfate I biosynthesis, precursor 17 [Golgi apparatus] + PAP [Golgi apparatus]. (No1), encoded by Chst2.
- keratan sulfate I biosynthesis, precursor 17 + UDP-galactose -> pmet_MA-R07352 in the Golgi apparatus. (arm), encoded by B4galt1 or B4galt2 or B4galt3 or B4galt5.
- 5.4616e-08 prot_P15535 [cytosol] + pmet_MA-R07352 [Golgi apparatus] -> H+ [Golgi apparatus] + keratan sulfate I biosynthesis, precursor 18 [Golgi apparatus] + UDP [Golgi apparatus]. (No1), encoded by B4galt1.
- keratan sulfate I biosynthesis, precursor 18 + UDP-N-acetylglucosamine -> pmet_MA-R07353 in the Golgi apparatus. (arm), encoded by B3gnt2 or B3gnt3 or B3gnt4 or B3gnt7 or B3gnt8 or B3gntl1 or B4gat1.
- 0.0034722 prot_Q9Z222 [cytosol] + pmet_MA-R07353 [Golgi apparatus] -> H+ [Golgi apparatus] + keratan sulfate I biosynthesis, precursor 19 [Golgi apparatus] + UDP [Golgi apparatus]. (No1), encoded by B3gnt2.
- keratan sulfate I biosynthesis, precursor 19 + PAPS -> pmet_MA-R07354 in the Golgi apparatus. (arm), encoded by Chst2 or Chst4 or Chst5.
- 0.00013889 prot_Q80WV3 [cytosol] + pmet_MA-R07354 [Golgi apparatus] -> H+ [Golgi apparatus] + keratan sulfate I biosynthesis, precursor 20 [Golgi apparatus] + PAP [Golgi apparatus]. (No1), encoded by Chst2.
- keratan sulfate I biosynthesis, precursor 20 + UDP-galactose -> pmet_MA-R07355 in the Golgi apparatus. (arm), encoded by B4galt1 or B4galt2 or B4galt3 or B4galt5.
- 5.4616e-08 prot_P15535 [cytosol] + pmet_MA-R07355 [Golgi apparatus] -> H+ [Golgi apparatus] + keratan sulfate I biosynthesis, precursor 21 [Golgi apparatus] + UDP [Golgi apparatus]. (No1), encoded by B4galt1.
- keratan sulfate I biosynthesis, precursor 21 + UDP-N-acetylglucosamine -> pmet_MA-R07356 in the Golgi apparatus. (arm), encoded by B3gnt2 or B3gnt3 or B3gnt4 or B3gnt7 or B3gnt8 or B3gntl1 or B4gat1.
- 0.0034722 prot_Q9Z222 [cytosol] + pmet_MA-R07356 [Golgi apparatus] -> H+ [Golgi apparatus] + keratan sulfate I biosynthesis, precursor 22 [Golgi apparatus] + UDP [Golgi apparatus]. (No1), encoded by B3gnt2.
- keratan sulfate I biosynthesis, precursor 22 + PAPS -> pmet_MA-R07357 in the Golgi apparatus. (arm), encoded by Chst2 or Chst4 or Chst5.
- 0.00013889 prot_Q80WV3 [cytosol] + pmet_MA-R07357 [Golgi apparatus] -> H+ [Golgi apparatus] + keratan sulfate I biosynthesis, precursor 23 [Golgi apparatus] + PAP [Golgi apparatus]. (No1), encoded by Chst2.
- keratan sulfate I biosynthesis, precursor 23 + UDP-galactose -> pmet_MA-R07358 in the Golgi apparatus. (arm), encoded by B4galt1 or B4galt2 or B4galt3 or B4galt5.
- 5.4616e-08 prot_P15535 [cytosol] + pmet_MA-R07358 [Golgi apparatus] -> H+ [Golgi apparatus] + keratan sulfate I biosynthesis, precursor 24 [Golgi apparatus] + UDP [Golgi apparatus]. (No1), encoded by B4galt1.
- keratan sulfate I biosynthesis, precursor 24 + UDP-N-acetylglucosamine -> pmet_MA-R07359 in the Golgi apparatus. (arm), encoded by B3gnt2 or B3gnt3 or B3gnt4 or B3gnt7 or B3gnt8 or B3gntl1 or B4gat1.
- 0.0034722 prot_Q9Z222 [cytosol] + pmet_MA-R07359 [Golgi apparatus] -> H+ [Golgi apparatus] + keratan sulfate I biosynthesis, precursor 25 [Golgi apparatus] + UDP [Golgi apparatus]. (No1), encoded by B3gnt2.
- keratan sulfate I biosynthesis, precursor 25 + PAPS -> pmet_MA-R07360 in the Golgi apparatus. (arm), encoded by Chst2 or Chst4 or Chst5.
- 0.00013889 prot_Q80WV3 [cytosol] + pmet_MA-R07360 [Golgi apparatus] -> H+ [Golgi apparatus] + keratan sulfate I biosynthesis, precursor 26 [Golgi apparatus] + PAP [Golgi apparatus]. (No1), encoded by Chst2.
- keratan sulfate I biosynthesis, precursor 26 + UDP-galactose -> pmet_MA-R07361 in the Golgi apparatus. (arm), encoded by B4galt1 or B4galt2 or B4galt3 or B4galt5.
- 5.4616e-08 prot_P15535 [cytosol] + pmet_MA-R07361 [Golgi apparatus] -> H+ [Golgi apparatus] + keratan sulfate I biosynthesis, precursor 27 [Golgi apparatus] + UDP [Golgi apparatus]. (No1), encoded by B4galt1.
- keratan sulfate I biosynthesis, precursor 27 + UDP-N-acetylglucosamine -> pmet_MA-R07362 in the Golgi apparatus. (arm), encoded by B3gnt2 or B3gnt3 or B3gnt4 or B3gnt7 or B3gnt8 or B3gntl1 or B4gat1.
- 0.0034722 prot_Q9Z222 [cytosol] + pmet_MA-R07362 [Golgi apparatus] -> H+ [Golgi apparatus] + keratan sulfate I biosynthesis, precursor 28 [Golgi apparatus] + UDP [Golgi apparatus]. (No1), encoded by B3gnt2.
- keratan sulfate I biosynthesis, precursor 28 + PAPS -> pmet_MA-R07363 in the Golgi apparatus. (arm), encoded by Chst2 or Chst4 or Chst5.
- 0.00013889 prot_Q80WV3 [cytosol] + pmet_MA-R07363 [Golgi apparatus] -> H+ [Golgi apparatus] + keratan sulfate I biosynthesis, precursor 29 [Golgi apparatus] + PAP [Golgi apparatus]. (No1), encoded by Chst2.
- keratan sulfate I biosynthesis, precursor 29 + UDP-galactose -> pmet_MA-R07364 in the Golgi apparatus. (arm), encoded by B4galt1 or B4galt2 or B4galt3 or B4galt5.
- 5.4616e-08 prot_P15535 [cytosol] + pmet_MA-R07364 [Golgi apparatus] -> H+ [Golgi apparatus] + keratan sulfate I biosynthesis, precursor 30 [Golgi apparatus] + UDP [Golgi apparatus]. (No1), encoded by B4galt1.
- keratan sulfate I biosynthesis, precursor 30 + UDP-N-acetylglucosamine -> pmet_MA-R07365 in the Golgi apparatus. (arm), encoded by B3gnt2 or B3gnt3 or B3gnt4 or B3gnt7 or B3gnt8 or B3gntl1 or B4gat1.
- 0.0034722 prot_Q9Z222 [cytosol] + pmet_MA-R07365 [Golgi apparatus] -> H+ [Golgi apparatus] + keratan sulfate I biosynthesis, precursor 31 [Golgi apparatus] + UDP [Golgi apparatus]. (No1), encoded by B3gnt2.
- keratan sulfate I biosynthesis, precursor 31 + PAPS -> pmet_MA-R07366 in the Golgi apparatus. (arm), encoded by Chst2 or Chst4 or Chst5.
- 0.00013889 prot_Q80WV3 [cytosol] + pmet_MA-R07366 [Golgi apparatus] -> H+ [Golgi apparatus] + keratan sulfate I biosynthesis, precursor 32 [Golgi apparatus] + PAP [Golgi apparatus]. (No1), encoded by Chst2.
- keratan sulfate I biosynthesis, precursor 32 + UDP-galactose -> pmet_MA-R07367 in the Golgi apparatus. (arm), encoded by B4galt1 or B4galt2 or B4galt3 or B4galt5.
- 5.4616e-08 prot_P15535 [cytosol] + pmet_MA-R07367 [Golgi apparatus] -> H+ [Golgi apparatus] + keratan sulfate I biosynthesis, precursor 33 [Golgi apparatus] + UDP [Golgi apparatus]. (No1), encoded by B4galt1.
- keratan sulfate I biosynthesis, precursor 33 + UDP-N-acetylglucosamine -> pmet_MA-R07368 in the Golgi apparatus. (arm), encoded by B3gnt2 or B3gnt3 or B3gnt4 or B3gnt7 or B3gnt8 or B3gntl1 or B4gat1.
- 0.0034722 prot_Q9Z222 [cytosol] + pmet_MA-R07368 [Golgi apparatus] -> H+ [Golgi apparatus] + keratan sulfate I biosynthesis, precursor 34 [Golgi apparatus] + UDP [Golgi apparatus]. (No1), encoded by B3gnt2.
- keratan sulfate I biosynthesis, precursor 34 + PAPS -> pmet_MA-R07369 in the Golgi apparatus. (arm), encoded by Chst2 or Chst4 or Chst5.
- 0.00013889 prot_Q80WV3 [cytosol] + pmet_MA-R07369 [Golgi apparatus] -> H+ [Golgi apparatus] + keratan sulfate I biosynthesis, precursor 35 [Golgi apparatus] + PAP [Golgi apparatus]. (No1), encoded by Chst2.
- keratan sulfate I biosynthesis, precursor 35 + UDP-galactose -> pmet_MA-R07370 in the Golgi apparatus. (arm), encoded by B4galt1 or B4galt2 or B4galt3 or B4galt5.
- 5.4616e-08 prot_P15535 [cytosol] + pmet_MA-R07370 [Golgi apparatus] -> H+ [Golgi apparatus] + keratan sulfate I biosynthesis, precursor 36 [Golgi apparatus] + UDP [Golgi apparatus]. (No1), encoded by B4galt1.
- keratan sulfate I biosynthesis, precursor 36 + PAPS -> pmet_MA-R07371 in the Golgi apparatus. (arm), encoded by Chst1 or Chst3 or Chst7.
- pmet_MA-R07371 [Golgi apparatus] + 0.00013889 prot_Q9EQC0 [cytosol] -> H+ [Golgi apparatus] + keratan sulfate I [Golgi apparatus] + PAP [Golgi apparatus]. (No1), encoded by Chst1.
- 0.00013889 prot_O88199 [cytosol] + pmet_MA-R07371 [Golgi apparatus] -> H+ [Golgi apparatus] + keratan sulfate I [Golgi apparatus] + PAP [Golgi apparatus]. (No2), encoded by Chst3.
- 0.00013889 prot_Q9EP78 [cytosol] + pmet_MA-R07371 [Golgi apparatus] -> H+ [Golgi apparatus] + keratan sulfate I [Golgi apparatus] + PAP [Golgi apparatus]. (No3), encoded by Chst7.
- 5.4616e-08 prot_Q9Z2Y2 [cytosol] + pmet_MA-R07370 [Golgi apparatus] -> H+ [Golgi apparatus] + keratan sulfate I biosynthesis, precursor 36 [Golgi apparatus] + UDP [Golgi apparatus]. (No2), encoded by B4galt2.
- 5.4616e-08 prot_Q91YY2 [cytosol] + pmet_MA-R07370 [Golgi apparatus] -> H+ [Golgi apparatus] + keratan sulfate I biosynthesis, precursor 36 [Golgi apparatus] + UDP [Golgi apparatus]. (No3), encoded by B4galt3.
- 5.4616e-08 prot_Q9JMK0 [cytosol] + pmet_MA-R07370 [Golgi apparatus] -> H+ [Golgi apparatus] + keratan sulfate I biosynthesis, precursor 36 [Golgi apparatus] + UDP [Golgi apparatus]. (No4), encoded by B4galt5.
- 0.00013889 prot_Q9R1I1 [cytosol] + pmet_MA-R07369 [Golgi apparatus] -> H+ [Golgi apparatus] + keratan sulfate I biosynthesis, precursor 35 [Golgi apparatus] + PAP [Golgi apparatus]. (No2), encoded by Chst4.
- 0.00013889 prot_Q9QUP4 [cytosol] + pmet_MA-R07369 [Golgi apparatus] -> H+ [Golgi apparatus] + keratan sulfate I biosynthesis, precursor 35 [Golgi apparatus] + PAP [Golgi apparatus]. (No3), encoded by Chst5.
- 0.0034722 prot_Q5JCS9 [cytosol] + pmet_MA-R07368 [Golgi apparatus] -> H+ [Golgi apparatus] + keratan sulfate I biosynthesis, precursor 34 [Golgi apparatus] + UDP [Golgi apparatus]. (No2), encoded by B3gnt3.
- 0.0034722 prot_Q1RLK6 [cytosol] + pmet_MA-R07368 [Golgi apparatus] -> H+ [Golgi apparatus] + keratan sulfate I biosynthesis, precursor 34 [Golgi apparatus] + UDP [Golgi apparatus]. (No3), encoded by B3gnt4.
- 0.0034722 prot_Q8K0J2 [cytosol] + pmet_MA-R07368 [Golgi apparatus] -> H+ [Golgi apparatus] + keratan sulfate I biosynthesis, precursor 34 [Golgi apparatus] + UDP [Golgi apparatus]. (No4), encoded by B3gnt7.
- 0.0034722 prot_Q8R3I9 [cytosol] + pmet_MA-R07368 [Golgi apparatus] -> H+ [Golgi apparatus] + keratan sulfate I biosynthesis, precursor 34 [Golgi apparatus] + UDP [Golgi apparatus]. (No5), encoded by B3gnt8.
- 0.0034722 prot_Q3U129 [cytosol] + pmet_MA-R07368 [Golgi apparatus] -> H+ [Golgi apparatus] + keratan sulfate I biosynthesis, precursor 34 [Golgi apparatus] + UDP [Golgi apparatus]. (No6), encoded by B3gntl1.
- 0.0034722 prot_Q8BWP8 [cytosol] + pmet_MA-R07368 [Golgi apparatus] -> H+ [Golgi apparatus] + keratan sulfate I biosynthesis, precursor 34 [Golgi apparatus] + UDP [Golgi apparatus]. (No7), encoded by B4gat1.
- 5.4616e-08 prot_Q9Z2Y2 [cytosol] + pmet_MA-R07367 [Golgi apparatus] -> H+ [Golgi apparatus] + keratan sulfate I biosynthesis, precursor 33 [Golgi apparatus] + UDP [Golgi apparatus]. (No2), encoded by B4galt2.
- 5.4616e-08 prot_Q91YY2 [cytosol] + pmet_MA-R07367 [Golgi apparatus] -> H+ [Golgi apparatus] + keratan sulfate I biosynthesis, precursor 33 [Golgi apparatus] + UDP [Golgi apparatus]. (No3), encoded by B4galt3.
- 5.4616e-08 prot_Q9JMK0 [cytosol] + pmet_MA-R07367 [Golgi apparatus] -> H+ [Golgi apparatus] + keratan sulfate I biosynthesis, precursor 33 [Golgi apparatus] + UDP [Golgi apparatus]. (No4), encoded by B4galt5.
- 0.00013889 prot_Q9R1I1 [cytosol] + pmet_MA-R07366 [Golgi apparatus] -> H+ [Golgi apparatus] + keratan sulfate I biosynthesis, precursor 32 [Golgi apparatus] + PAP [Golgi apparatus]. (No2), encoded by Chst4.
- 0.00013889 prot_Q9QUP4 [cytosol] + pmet_MA-R07366 [Golgi apparatus] -> H+ [Golgi apparatus] + keratan sulfate I biosynthesis, precursor 32 [Golgi apparatus] + PAP [Golgi apparatus]. (No3), encoded by Chst5.
- 0.0034722 prot_Q5JCS9 [cytosol] + pmet_MA-R07365 [Golgi apparatus] -> H+ [Golgi apparatus] + keratan sulfate I biosynthesis, precursor 31 [Golgi apparatus] + UDP [Golgi apparatus]. (No2), encoded by B3gnt3.
- 0.0034722 prot_Q1RLK6 [cytosol] + pmet_MA-R07365 [Golgi apparatus] -> H+ [Golgi apparatus] + keratan sulfate I biosynthesis, precursor 31 [Golgi apparatus] + UDP [Golgi apparatus]. (No3), encoded by B3gnt4.
- 0.0034722 prot_Q8K0J2 [cytosol] + pmet_MA-R07365 [Golgi apparatus] -> H+ [Golgi apparatus] + keratan sulfate I biosynthesis, precursor 31 [Golgi apparatus] + UDP [Golgi apparatus]. (No4), encoded by B3gnt7.
- 0.0034722 prot_Q8R3I9 [cytosol] + pmet_MA-R07365 [Golgi apparatus] -> H+ [Golgi apparatus] + keratan sulfate I biosynthesis, precursor 31 [Golgi apparatus] + UDP [Golgi apparatus]. (No5), encoded by B3gnt8.
- 0.0034722 prot_Q3U129 [cytosol] + pmet_MA-R07365 [Golgi apparatus] -> H+ [Golgi apparatus] + keratan sulfate I biosynthesis, precursor 31 [Golgi apparatus] + UDP [Golgi apparatus]. (No6), encoded by B3gntl1.
- 0.0034722 prot_Q8BWP8 [cytosol] + pmet_MA-R07365 [Golgi apparatus] -> H+ [Golgi apparatus] + keratan sulfate I biosynthesis, precursor 31 [Golgi apparatus] + UDP [Golgi apparatus]. (No7), encoded by B4gat1.
- 5.4616e-08 prot_Q9Z2Y2 [cytosol] + pmet_MA-R07364 [Golgi apparatus] -> H+ [Golgi apparatus] + keratan sulfate I biosynthesis, precursor 30 [Golgi apparatus] + UDP [Golgi apparatus]. (No2), encoded by B4galt2.
- 5.4616e-08 prot_Q91YY2 [cytosol] + pmet_MA-R07364 [Golgi apparatus] -> H+ [Golgi apparatus] + keratan sulfate I biosynthesis, precursor 30 [Golgi apparatus] + UDP [Golgi apparatus]. (No3), encoded by B4galt3.
- 5.4616e-08 prot_Q9JMK0 [cytosol] + pmet_MA-R07364 [Golgi apparatus] -> H+ [Golgi apparatus] + keratan sulfate I biosynthesis, precursor 30 [Golgi apparatus] + UDP [Golgi apparatus]. (No4), encoded by B4galt5.
- 0.00013889 prot_Q9R1I1 [cytosol] + pmet_MA-R07363 [Golgi apparatus] -> H+ [Golgi apparatus] + keratan sulfate I biosynthesis, precursor 29 [Golgi apparatus] + PAP [Golgi apparatus]. (No2), encoded by Chst4.
- 0.00013889 prot_Q9QUP4 [cytosol] + pmet_MA-R07363 [Golgi apparatus] -> H+ [Golgi apparatus] + keratan sulfate I biosynthesis, precursor 29 [Golgi apparatus] + PAP [Golgi apparatus]. (No3), encoded by Chst5.
- 0.0034722 prot_Q5JCS9 [cytosol] + pmet_MA-R07362 [Golgi apparatus] -> H+ [Golgi apparatus] + keratan sulfate I biosynthesis, precursor 28 [Golgi apparatus] + UDP [Golgi apparatus]. (No2), encoded by B3gnt3.
- 0.0034722 prot_Q1RLK6 [cytosol] + pmet_MA-R07362 [Golgi apparatus] -> H+ [Golgi apparatus] + keratan sulfate I biosynthesis, precursor 28 [Golgi apparatus] + UDP [Golgi apparatus]. (No3), encoded by B3gnt4.
- 0.0034722 prot_Q8K0J2 [cytosol] + pmet_MA-R07362 [Golgi apparatus] -> H+ [Golgi apparatus] + keratan sulfate I biosynthesis, precursor 28 [Golgi apparatus] + UDP [Golgi apparatus]. (No4), encoded by B3gnt7.
- 0.0034722 prot_Q8R3I9 [cytosol] + pmet_MA-R07362 [Golgi apparatus] -> H+ [Golgi apparatus] + keratan sulfate I biosynthesis, precursor 28 [Golgi apparatus] + UDP [Golgi apparatus]. (No5), encoded by B3gnt8.
- 0.0034722 prot_Q3U129 [cytosol] + pmet_MA-R07362 [Golgi apparatus] -> H+ [Golgi apparatus] + keratan sulfate I biosynthesis, precursor 28 [Golgi apparatus] + UDP [Golgi apparatus]. (No6), encoded by B3gntl1.
- 0.0034722 prot_Q8BWP8 [cytosol] + pmet_MA-R07362 [Golgi apparatus] -> H+ [Golgi apparatus] + keratan sulfate I biosynthesis, precursor 28 [Golgi apparatus] + UDP [Golgi apparatus]. (No7), encoded by B4gat1.
- 5.4616e-08 prot_Q9Z2Y2 [cytosol] + pmet_MA-R07361 [Golgi apparatus] -> H+ [Golgi apparatus] + keratan sulfate I biosynthesis, precursor 27 [Golgi apparatus] + UDP [Golgi apparatus]. (No2), encoded by B4galt2.
- 5.4616e-08 prot_Q91YY2 [cytosol] + pmet_MA-R07361 [Golgi apparatus] -> H+ [Golgi apparatus] + keratan sulfate I biosynthesis, precursor 27 [Golgi apparatus] + UDP [Golgi apparatus]. (No3), encoded by B4galt3.
- 5.4616e-08 prot_Q9JMK0 [cytosol] + pmet_MA-R07361 [Golgi apparatus] -> H+ [Golgi apparatus] + keratan sulfate I biosynthesis, precursor 27 [Golgi apparatus] + UDP [Golgi apparatus]. (No4), encoded by B4galt5.
- 0.00013889 prot_Q9R1I1 [cytosol] + pmet_MA-R07360 [Golgi apparatus] -> H+ [Golgi apparatus] + keratan sulfate I biosynthesis, precursor 26 [Golgi apparatus] + PAP [Golgi apparatus]. (No2), encoded by Chst4.
- 0.00013889 prot_Q9QUP4 [cytosol] + pmet_MA-R07360 [Golgi apparatus] -> H+ [Golgi apparatus] + keratan sulfate I biosynthesis, precursor 26 [Golgi apparatus] + PAP [Golgi apparatus]. (No3), encoded by Chst5.
- 0.0034722 prot_Q5JCS9 [cytosol] + pmet_MA-R07359 [Golgi apparatus] -> H+ [Golgi apparatus] + keratan sulfate I biosynthesis, precursor 25 [Golgi apparatus] + UDP [Golgi apparatus]. (No2), encoded by B3gnt3.
- 0.0034722 prot_Q1RLK6 [cytosol] + pmet_MA-R07359 [Golgi apparatus] -> H+ [Golgi apparatus] + keratan sulfate I biosynthesis, precursor 25 [Golgi apparatus] + UDP [Golgi apparatus]. (No3), encoded by B3gnt4.
- 0.0034722 prot_Q8K0J2 [cytosol] + pmet_MA-R07359 [Golgi apparatus] -> H+ [Golgi apparatus] + keratan sulfate I biosynthesis, precursor 25 [Golgi apparatus] + UDP [Golgi apparatus]. (No4), encoded by B3gnt7.
- 0.0034722 prot_Q8R3I9 [cytosol] + pmet_MA-R07359 [Golgi apparatus] -> H+ [Golgi apparatus] + keratan sulfate I biosynthesis, precursor 25 [Golgi apparatus] + UDP [Golgi apparatus]. (No5), encoded by B3gnt8.
- 0.0034722 prot_Q3U129 [cytosol] + pmet_MA-R07359 [Golgi apparatus] -> H+ [Golgi apparatus] + keratan sulfate I biosynthesis, precursor 25 [Golgi apparatus] + UDP [Golgi apparatus]. (No6), encoded by B3gntl1.
- 0.0034722 prot_Q8BWP8 [cytosol] + pmet_MA-R07359 [Golgi apparatus] -> H+ [Golgi apparatus] + keratan sulfate I biosynthesis, precursor 25 [Golgi apparatus] + UDP [Golgi apparatus]. (No7), encoded by B4gat1.
- 5.4616e-08 prot_Q9Z2Y2 [cytosol] + pmet_MA-R07358 [Golgi apparatus] -> H+ [Golgi apparatus] + keratan sulfate I biosynthesis, precursor 24 [Golgi apparatus] + UDP [Golgi apparatus]. (No2), encoded by B4galt2.
- 5.4616e-08 prot_Q91YY2 [cytosol] + pmet_MA-R07358 [Golgi apparatus] -> H+ [Golgi apparatus] + keratan sulfate I biosynthesis, precursor 24 [Golgi apparatus] + UDP [Golgi apparatus]. (No3), encoded by B4galt3.
- 5.4616e-08 prot_Q9JMK0 [cytosol] + pmet_MA-R07358 [Golgi apparatus] -> H+ [Golgi apparatus] + keratan sulfate I biosynthesis, precursor 24 [Golgi apparatus] + UDP [Golgi apparatus]. (No4), encoded by B4galt5.
- 0.00013889 prot_Q9R1I1 [cytosol] + pmet_MA-R07357 [Golgi apparatus] -> H+ [Golgi apparatus] + keratan sulfate I biosynthesis, precursor 23 [Golgi apparatus] + PAP [Golgi apparatus]. (No2), encoded by Chst4.
- 0.00013889 prot_Q9QUP4 [cytosol] + pmet_MA-R07357 [Golgi apparatus] -> H+ [Golgi apparatus] + keratan sulfate I biosynthesis, precursor 23 [Golgi apparatus] + PAP [Golgi apparatus]. (No3), encoded by Chst5.
- 0.0034722 prot_Q5JCS9 [cytosol] + pmet_MA-R07356 [Golgi apparatus] -> H+ [Golgi apparatus] + keratan sulfate I biosynthesis, precursor 22 [Golgi apparatus] + UDP [Golgi apparatus]. (No2), encoded by B3gnt3.
- 0.0034722 prot_Q1RLK6 [cytosol] + pmet_MA-R07356 [Golgi apparatus] -> H+ [Golgi apparatus] + keratan sulfate I biosynthesis, precursor 22 [Golgi apparatus] + UDP [Golgi apparatus]. (No3), encoded by B3gnt4.
- 0.0034722 prot_Q8K0J2 [cytosol] + pmet_MA-R07356 [Golgi apparatus] -> H+ [Golgi apparatus] + keratan sulfate I biosynthesis, precursor 22 [Golgi apparatus] + UDP [Golgi apparatus]. (No4), encoded by B3gnt7.
- 0.0034722 prot_Q8R3I9 [cytosol] + pmet_MA-R07356 [Golgi apparatus] -> H+ [Golgi apparatus] + keratan sulfate I biosynthesis, precursor 22 [Golgi apparatus] + UDP [Golgi apparatus]. (No5), encoded by B3gnt8.
- 0.0034722 prot_Q3U129 [cytosol] + pmet_MA-R07356 [Golgi apparatus] -> H+ [Golgi apparatus] + keratan sulfate I biosynthesis, precursor 22 [Golgi apparatus] + UDP [Golgi apparatus]. (No6), encoded by B3gntl1.
- 0.0034722 prot_Q8BWP8 [cytosol] + pmet_MA-R07356 [Golgi apparatus] -> H+ [Golgi apparatus] + keratan sulfate I biosynthesis, precursor 22 [Golgi apparatus] + UDP [Golgi apparatus]. (No7), encoded by B4gat1.
- 5.4616e-08 prot_Q9Z2Y2 [cytosol] + pmet_MA-R07355 [Golgi apparatus] -> H+ [Golgi apparatus] + keratan sulfate I biosynthesis, precursor 21 [Golgi apparatus] + UDP [Golgi apparatus]. (No2), encoded by B4galt2.
- 5.4616e-08 prot_Q91YY2 [cytosol] + pmet_MA-R07355 [Golgi apparatus] -> H+ [Golgi apparatus] + keratan sulfate I biosynthesis, precursor 21 [Golgi apparatus] + UDP [Golgi apparatus]. (No3), encoded by B4galt3.
- 5.4616e-08 prot_Q9JMK0 [cytosol] + pmet_MA-R07355 [Golgi apparatus] -> H+ [Golgi apparatus] + keratan sulfate I biosynthesis, precursor 21 [Golgi apparatus] + UDP [Golgi apparatus]. (No4), encoded by B4galt5.
- 0.00013889 prot_Q9R1I1 [cytosol] + pmet_MA-R07354 [Golgi apparatus] -> H+ [Golgi apparatus] + keratan sulfate I biosynthesis, precursor 20 [Golgi apparatus] + PAP [Golgi apparatus]. (No2), encoded by Chst4.
- 0.00013889 prot_Q9QUP4 [cytosol] + pmet_MA-R07354 [Golgi apparatus] -> H+ [Golgi apparatus] + keratan sulfate I biosynthesis, precursor 20 [Golgi apparatus] + PAP [Golgi apparatus]. (No3), encoded by Chst5.
- 0.0034722 prot_Q5JCS9 [cytosol] + pmet_MA-R07353 [Golgi apparatus] -> H+ [Golgi apparatus] + keratan sulfate I biosynthesis, precursor 19 [Golgi apparatus] + UDP [Golgi apparatus]. (No2), encoded by B3gnt3.
- 0.0034722 prot_Q1RLK6 [cytosol] + pmet_MA-R07353 [Golgi apparatus] -> H+ [Golgi apparatus] + keratan sulfate I biosynthesis, precursor 19 [Golgi apparatus] + UDP [Golgi apparatus]. (No3), encoded by B3gnt4.
- 0.0034722 prot_Q8K0J2 [cytosol] + pmet_MA-R07353 [Golgi apparatus] -> H+ [Golgi apparatus] + keratan sulfate I biosynthesis, precursor 19 [Golgi apparatus] + UDP [Golgi apparatus]. (No4), encoded by B3gnt7.
- 0.0034722 prot_Q8R3I9 [cytosol] + pmet_MA-R07353 [Golgi apparatus] -> H+ [Golgi apparatus] + keratan sulfate I biosynthesis, precursor 19 [Golgi apparatus] + UDP [Golgi apparatus]. (No5), encoded by B3gnt8.
- 0.0034722 prot_Q3U129 [cytosol] + pmet_MA-R07353 [Golgi apparatus] -> H+ [Golgi apparatus] + keratan sulfate I biosynthesis, precursor 19 [Golgi apparatus] + UDP [Golgi apparatus]. (No6), encoded by B3gntl1.
- 0.0034722 prot_Q8BWP8 [cytosol] + pmet_MA-R07353 [Golgi apparatus] -> H+ [Golgi apparatus] + keratan sulfate I biosynthesis, precursor 19 [Golgi apparatus] + UDP [Golgi apparatus]. (No7), encoded by B4gat1.
- 5.4616e-08 prot_Q9Z2Y2 [cytosol] + pmet_MA-R07352 [Golgi apparatus] -> H+ [Golgi apparatus] + keratan sulfate I biosynthesis, precursor 18 [Golgi apparatus] + UDP [Golgi apparatus]. (No2), encoded by B4galt2.
- 5.4616e-08 prot_Q91YY2 [cytosol] + pmet_MA-R07352 [Golgi apparatus] -> H+ [Golgi apparatus] + keratan sulfate I biosynthesis, precursor 18 [Golgi apparatus] + UDP [Golgi apparatus]. (No3), encoded by B4galt3.
- 5.4616e-08 prot_Q9JMK0 [cytosol] + pmet_MA-R07352 [Golgi apparatus] -> H+ [Golgi apparatus] + keratan sulfate I biosynthesis, precursor 18 [Golgi apparatus] + UDP [Golgi apparatus]. (No4), encoded by B4galt5.
- 0.00013889 prot_Q9R1I1 [cytosol] + pmet_MA-R07351 [Golgi apparatus] -> H+ [Golgi apparatus] + keratan sulfate I biosynthesis, precursor 17 [Golgi apparatus] + PAP [Golgi apparatus]. (No2), encoded by Chst4.
- 0.00013889 prot_Q9QUP4 [cytosol] + pmet_MA-R07351 [Golgi apparatus] -> H+ [Golgi apparatus] + keratan sulfate I biosynthesis, precursor 17 [Golgi apparatus] + PAP [Golgi apparatus]. (No3), encoded by Chst5.
- 0.0034722 prot_Q5JCS9 [cytosol] + pmet_MA-R07350 [Golgi apparatus] -> H+ [Golgi apparatus] + keratan sulfate I biosynthesis, precursor 16 [Golgi apparatus] + UDP [Golgi apparatus]. (No2), encoded by B3gnt3.
- 0.0034722 prot_Q1RLK6 [cytosol] + pmet_MA-R07350 [Golgi apparatus] -> H+ [Golgi apparatus] + keratan sulfate I biosynthesis, precursor 16 [Golgi apparatus] + UDP [Golgi apparatus]. (No3), encoded by B3gnt4.
- 0.0034722 prot_Q8K0J2 [cytosol] + pmet_MA-R07350 [Golgi apparatus] -> H+ [Golgi apparatus] + keratan sulfate I biosynthesis, precursor 16 [Golgi apparatus] + UDP [Golgi apparatus]. (No4), encoded by B3gnt7.
- 0.0034722 prot_Q8R3I9 [cytosol] + pmet_MA-R07350 [Golgi apparatus] -> H+ [Golgi apparatus] + keratan sulfate I biosynthesis, precursor 16 [Golgi apparatus] + UDP [Golgi apparatus]. (No5), encoded by B3gnt8.
- 0.0034722 prot_Q3U129 [cytosol] + pmet_MA-R07350 [Golgi apparatus] -> H+ [Golgi apparatus] + keratan sulfate I biosynthesis, precursor 16 [Golgi apparatus] + UDP [Golgi apparatus]. (No6), encoded by B3gntl1.
- 0.0034722 prot_Q8BWP8 [cytosol] + pmet_MA-R07350 [Golgi apparatus] -> H+ [Golgi apparatus] + keratan sulfate I biosynthesis, precursor 16 [Golgi apparatus] + UDP [Golgi apparatus]. (No7), encoded by B4gat1.
- 5.4616e-08 prot_Q9Z2Y2 [cytosol] + pmet_MA-R07349 [Golgi apparatus] -> H+ [Golgi apparatus] + keratan sulfate I biosynthesis, precursor 15 [Golgi apparatus] + UDP [Golgi apparatus]. (No2), encoded by B4galt2.
- 5.4616e-08 prot_Q91YY2 [cytosol] + pmet_MA-R07349 [Golgi apparatus] -> H+ [Golgi apparatus] + keratan sulfate I biosynthesis, precursor 15 [Golgi apparatus] + UDP [Golgi apparatus]. (No3), encoded by B4galt3.
- 5.4616e-08 prot_Q9JMK0 [cytosol] + pmet_MA-R07349 [Golgi apparatus] -> H+ [Golgi apparatus] + keratan sulfate I biosynthesis, precursor 15 [Golgi apparatus] + UDP [Golgi apparatus]. (No4), encoded by B4galt5.
- 0.00013889 prot_Q9R1I1 [cytosol] + pmet_MA-R07348 [Golgi apparatus] -> H+ [Golgi apparatus] + keratan sulfate I biosynthesis, precursor 14 [Golgi apparatus] + PAP [Golgi apparatus]. (No2), encoded by Chst4.
- 0.00013889 prot_Q9QUP4 [cytosol] + pmet_MA-R07348 [Golgi apparatus] -> H+ [Golgi apparatus] + keratan sulfate I biosynthesis, precursor 14 [Golgi apparatus] + PAP [Golgi apparatus]. (No3), encoded by Chst5.
- 0.0034722 prot_Q5JCS9 [cytosol] + pmet_MA-R07347 [Golgi apparatus] -> H+ [Golgi apparatus] + keratan sulfate I biosynthesis, precursor 13 [Golgi apparatus] + UDP [Golgi apparatus]. (No2), encoded by B3gnt3.
- 0.0034722 prot_Q1RLK6 [cytosol] + pmet_MA-R07347 [Golgi apparatus] -> H+ [Golgi apparatus] + keratan sulfate I biosynthesis, precursor 13 [Golgi apparatus] + UDP [Golgi apparatus]. (No3), encoded by B3gnt4.
- 0.0034722 prot_Q8K0J2 [cytosol] + pmet_MA-R07347 [Golgi apparatus] -> H+ [Golgi apparatus] + keratan sulfate I biosynthesis, precursor 13 [Golgi apparatus] + UDP [Golgi apparatus]. (No4), encoded by B3gnt7.
- 0.0034722 prot_Q8R3I9 [cytosol] + pmet_MA-R07347 [Golgi apparatus] -> H+ [Golgi apparatus] + keratan sulfate I biosynthesis, precursor 13 [Golgi apparatus] + UDP [Golgi apparatus]. (No5), encoded by B3gnt8.
- 0.0034722 prot_Q3U129 [cytosol] + pmet_MA-R07347 [Golgi apparatus] -> H+ [Golgi apparatus] + keratan sulfate I biosynthesis, precursor 13 [Golgi apparatus] + UDP [Golgi apparatus]. (No6), encoded by B3gntl1.
- 0.0034722 prot_Q8BWP8 [cytosol] + pmet_MA-R07347 [Golgi apparatus] -> H+ [Golgi apparatus] + keratan sulfate I biosynthesis, precursor 13 [Golgi apparatus] + UDP [Golgi apparatus]. (No7), encoded by B4gat1.
- 5.4616e-08 prot_Q9Z2Y2 [cytosol] + pmet_MA-R07346 [Golgi apparatus] -> H+ [Golgi apparatus] + keratan sulfate I biosynthesis, precursor 12 [Golgi apparatus] + UDP [Golgi apparatus]. (No2), encoded by B4galt2.
- 5.4616e-08 prot_Q91YY2 [cytosol] + pmet_MA-R07346 [Golgi apparatus] -> H+ [Golgi apparatus] + keratan sulfate I biosynthesis, precursor 12 [Golgi apparatus] + UDP [Golgi apparatus]. (No3), encoded by B4galt3.
- 5.4616e-08 prot_Q9JMK0 [cytosol] + pmet_MA-R07346 [Golgi apparatus] -> H+ [Golgi apparatus] + keratan sulfate I biosynthesis, precursor 12 [Golgi apparatus] + UDP [Golgi apparatus]. (No4), encoded by B4galt5.
- 0.00013889 prot_Q9R1I1 [cytosol] + pmet_MA-R07345 [Golgi apparatus] -> H+ [Golgi apparatus] + keratan sulfate I biosynthesis, precursor 11 [Golgi apparatus] + PAP [Golgi apparatus]. (No2), encoded by Chst4.